Organism: Bos taurus
Category: Metabolite Pathway / Metabolic
Propagated by homology from SMP0017905

## Reactions among these elements
1. Dihydroxyacetone phosphate + NADH => Glycerol 3-phosphate + NAD; enzyme: Glycerol-3-phosphate dehydrogenase [NAD(+)], cytoplasmic (GPD1)
2. LysoPA(16:0/0:0) + Erucoyl-CoA => Coenzyme A + PA(16:0/22:1(13Z)); enzyme: 1-Acyl-sn-glycerol-3-phosphate acyltransferase (AGPAT1)
3. PA(16:0/22:1(13Z)) + Water => DG(16:0/22:1(13Z)/0:0) + Phosphate; enzyme: Phosphatidate phosphatase
4. DG(16:0/22:1(13Z)/0:0) + Myristoleoyl-CoA => TG(16:0/22:1(13Z)/14:1(9Z)) + Coenzyme A; enzyme: Diacylglycerol O-acyltransferase

## Proteins
Glycerol-3-phosphate dehydrogenase [NAD(+)], cytoplasmic (GPD1, Q5EA88)

## Metabolites
Coenzyme A; DG(16:0/22:1(13Z)/0:0); Dihydroxyacetone phosphate; Erucoyl-CoA; Glycerol 3-phosphate; Hydrogen Ion; LysoPA(16:0/0:0); Myristoleoyl-CoA; NAD; NADH; PA(16:0/22:1(13Z)); Phosphate; TG(16:0/22:1(13Z)/14:1(9Z)); Water

## Summary
A triglyceride (TG, triacylglycerol, TAG, or triacylglyceride) is an ester derived from glycerol and three fatty acids. Triglycerides are the main constituents of body fat in humans and other animals, as well as vegetable fat. They are also present in the blood to enable the bidirectional transference of adipose fat and blood glucose from the liver, and are a major component of human skin oils. (Wikipedia) De novo biosynthesis of triglycerides is also known as the phosphatidic acid pathway, and it is mainly associated with the liver and adipose tissue. All membrane-localized enzymes are coloured dark green in the image. First, dihydroxyacetone phosphate (or glycerone phosphate) from glycolysis is used by the cytosolic enzyme glycerol-3-phosphate dehydrogenase [NAD(+)] to synthesize sn-glycerol 3-phosphate. Second, the mitochondrial outer membrane enzyme glycerol-3-phosphate acyltransferase esterifies an acyl-group to the sn-1 position of sn-glycerol 3-phosphate to form 1-acyl-sn-glycerol 3-phosphate (lysophosphatidic acid or LPA). The next three steps are localized to the endoplasmic reticulum membrane. The enzyme 1-acyl-sn-glycerol-3-phosphate acyltransferase converts LPA into phosphatidic acid (1,2-diacyl-sn-glycerol 3-phosphate) by esterifying an acyl-group to the sn-2 position of the glycerol backbone. Next, magnesium-dependent phosphatidate phosphatase catalyzes the conversion of phosphatidic acid into diacylglycerol. Last, the enzyme diacylglycerol O-acyltransferase synthesizes triacylglycerol from diacylglycerol and a fatty acyl-CoA.

## References
PMID 16305752, PMID 16276094, PMID 11860120, PMID 19393038, PMID 11827942, PMID 12077321

Pathway: De Novo Triacylglycerol Biosynthesis TG(16:0/22:1(13Z)/14:1(9Z)) (SMP0151952)